# Metabolic pathways - Pseudomonas alkylphenolica (part 4 of 10)
KEGG pathway palk01100
Organism: Pseudomonas alkylphenolica (Prokaryotes > Bacteria > other Gammaproteobacteria > Pseudomonas)
Projected from a reference pathway through KEGG orthologs, so not all of it need apply to this organism.

[Adenine ribonucleotide degradation, AMP => Urate (module M00958, complete in this genome)]
6. Hypoxanthine <=> Xanthine. Hypoxanthine + NAD+ + H2O <=> Xanthine + NADH + H+ (R01768, EC 1.17.1.4). Catalysed by xanthine dehydrogenase small subunit: PSAKL28_36720; xanthine dehydrogenase large subunit: PSAKL28_36730.
7. Xanthine <=> Urate. Xanthine + NAD+ + H2O <=> Urate + NADH + H+ (R02103, EC 1.17.1.4). Catalysed by xanthine dehydrogenase small subunit: PSAKL28_36720; xanthine dehydrogenase large subunit: PSAKL28_36730.

[Guanine ribonucleotide biosynthesis, IMP => GDP,GTP (module M00050, complete in this genome)]
1. IMP <=> Xanthosine 5'-phosphate. IMP + NAD+ + H2O <=> Xanthosine 5'-phosphate + NADH + H+ (R01130, EC 1.1.1.205). Catalysed by IMP dehydrogenase: PSAKL28_42060.
2. Xanthosine 5'-phosphate <=> GMP. ATP + Xanthosine 5'-phosphate + Ammonia <=> AMP + Diphosphate + GMP (R01230, EC 6.3.5.2). Catalysed by GMP synthase (glutamine-hydrolysing): PSAKL28_42050. Alternatively: ATP + Xanthosine 5'-phosphate + L-Glutamine + H2O <=> AMP + Diphosphate + GMP + L-Glutamate (R01231, EC 6.3.5.2). Catalysed by GMP synthase (glutamine-hydrolysing): PSAKL28_42050.
3. GMP <=> GDP. ATP + GMP <=> ADP + GDP (R00332, EC 2.7.4.8). Catalysed by guanylate kinase: PSAKL28_51580.
4. GDP <=> GTP. ATP + GDP <=> ADP + GTP (R00330, EC 2.7.4.6). Catalysed by nucleoside-diphosphate kinase: PSAKL28_43580.

[Pyrimidine ribonucleotide biosynthesis, UMP => UDP/UTP,CDP/CTP (module M00052, complete in this genome)]
1. UMP <=> UDP. ATP + UMP <=> ADP + UDP (R00158, EC 2.7.4.22). Catalysed by uridylate kinase: PSAKL28_41080.
2. UDP <=> UTP. ATP + UDP <=> ADP + UTP (R00156, EC 2.7.4.6). Catalysed by nucleoside-diphosphate kinase: PSAKL28_43580.
3. UTP <=> CTP. ATP + UTP + Ammonia <=> ADP + Orthophosphate + CTP (R00571, EC 6.3.4.2). Catalysed by CTP synthase: PSAKL28_40920. Alternatively: ATP + UTP + L-Glutamine + H2O <=> ADP + Orthophosphate + CTP + L-Glutamate (R00573, EC 6.3.4.2). Catalysed by CTP synthase: PSAKL28_40920.
4. CTP <=> CDP. ATP + CDP <=> ADP + CTP (R00570, EC 2.7.4.6). Catalysed by nucleoside-diphosphate kinase: PSAKL28_43580.

[ADP-LDmanHep biosynthesis, sedoheptulose-7P => ADP-LDmanHep (module M00064, complete in this genome)]
1. Sedoheptulose 7-phosphate <=> D-glycero-beta-D-manno-Heptose 7-phosphate (R05645, EC 5.3.1.28). Catalysed by D-sedoheptulose 7-phosphate isomerase: PSAKL28_09130.
2. D-glycero-beta-D-manno-Heptose 7-phosphate <=> D-glycero-beta-D-manno-Heptose 1,7-bisphosphate. ATP + D-glycero-beta-D-manno-Heptose 7-phosphate <=> ADP + D-glycero-beta-D-manno-Heptose 1,7-bisphosphate (R05646, EC 2.7.1.167). Catalysed by D-beta-D-heptose 7-phosphate kinase / D-beta-D-heptose 1-phosphate adenosyltransferase: PSAKL28_48290.
3. D-glycero-beta-D-manno-Heptose 1,7-bisphosphate <=> D-glycero-beta-D-manno-Heptose 1-phosphate. D-glycero-beta-D-manno-Heptose 1,7-bisphosphate + H2O <=> D-glycero-beta-D-manno-Heptose 1-phosphate + Orthophosphate (R05647, EC 3.1.3.82). Catalysed by D-glycero-D-manno-heptose 1,7-bisphosphate phosphatase: PSAKL28_00470.
4. D-glycero-beta-D-manno-Heptose 1-phosphate <=> ADP-D-glycero-beta-D-manno-heptose. ATP + D-glycero-beta-D-manno-Heptose 1-phosphate <=> Diphosphate + ADP-D-glycero-beta-D-manno-heptose (R05644, EC 2.7.7.70). Catalysed by D-beta-D-heptose 7-phosphate kinase / D-beta-D-heptose 1-phosphate adenosyltransferase: PSAKL28_48290.
5. ADP-D-glycero-beta-D-manno-heptose <=> ADP-L-glycero-beta-D-manno-heptose (R05176, EC 5.1.3.20). Catalysed by ADP-L-glycero-D-manno-heptose 6-epimerase: PSAKL28_03000.

[Tyrosine degradation, tyrosine => homogentisate (module M00044, complete in this genome)]
1. L-Tyrosine <=> 3-(4-Hydroxyphenyl)pyruvate. L-Tyrosine + 2-Oxoglutarate <=> 3-(4-Hydroxyphenyl)pyruvate + L-Glutamate (R00734, EC 2.6.1.1, 2.6.1.57, 2.6.1.9). Catalysed by aspartate aminotransferase: PSAKL28_38330; histidinol-phosphate aminotransferase: PSAKL28_42730; aromatic-amino-acid transaminase: PSAKL28_15060, PSAKL28_27750.
2. 3-(4-Hydroxyphenyl)pyruvate <=> Homogentisate. 3-(4-Hydroxyphenyl)pyruvate + Oxygen <=> Homogentisate + CO2 (R02521, EC 1.13.11.27). Catalysed by 4-hydroxyphenylpyruvate dioxygenase: PSAKL28_21850.
3. Homogentisate <=> 4-Maleylacetoacetate. Homogentisate + Oxygen <=> 4-Maleylacetoacetate (R02519, EC 1.13.11.5). Catalysed by homogentisate 1,2-dioxygenase: PSAKL28_44970.
4. 4-Maleylacetoacetate <=> 4-Fumarylacetoacetate (R03181, EC 5.2.1.2). Catalysed by maleylacetoacetate isomerase: PSAKL28_44950.
5. 4-Fumarylacetoacetate <=> Acetoacetate + Fumarate. Acetoacetate + Fumarate <=> 4-Fumarylacetoacetate + H2O (R01364, EC 3.7.1.2). Catalysed by fumarylacetoacetase: PSAKL28_44960.

[Coenzyme A biosynthesis, pantothenate => CoA (module M00120, complete in this genome)]
1. Pantothenate <=> D-4'-Phosphopantothenate. ATP + Pantothenate <=> ADP + D-4'-Phosphopantothenate (R03018, EC 2.7.1.33). Catalysed by type III pantothenate kinase: PSAKL28_04780.
2. D-4'-Phosphopantothenate <=> (R)-4'-Phosphopantothenoyl-L-cysteine. CTP + D-4'-Phosphopantothenate + L-Cysteine <=> CMP + Diphosphate + (R)-4'-Phosphopantothenoyl-L-cysteine (R04231, EC 6.3.2.5). Catalysed by phosphopantothenoylcysteine decarboxylase / phosphopantothenate---cysteine ligase: PSAKL28_51490.
3. (R)-4'-Phosphopantothenoyl-L-cysteine <=> Pantetheine 4'-phosphate. (R)-4'-Phosphopantothenoyl-L-cysteine <=> Pantetheine 4'-phosphate + CO2 (R03269, EC 4.1.1.36). Catalysed by phosphopantothenoylcysteine decarboxylase / phosphopantothenate---cysteine ligase: PSAKL28_51490.
4. Pantetheine 4'-phosphate <=> Dephospho-CoA. ATP + Pantetheine 4'-phosphate <=> Diphosphate + Dephospho-CoA (R03035, EC 2.7.7.3). Catalysed by pantetheine-phosphate adenylyltransferase: PSAKL28_50160.
5. Dephospho-CoA <=> CoA. ATP + Dephospho-CoA <=> ADP + CoA (R00130, EC 2.7.1.24). Catalysed by dephospho-CoA kinase: PSAKL28_07980.

[Biotin biosynthesis, pimeloyl-ACP/CoA => biotin (module M00123, complete in this genome)]
1. Pimeloyl-[acyl-carrier protein] <=> 8-Amino-7-oxononanoate. Pimeloyl-[acyl-carrier protein] + L-Alanine <=> 8-Amino-7-oxononanoate + Acyl-carrier protein + CO2 (R10124, EC 2.3.1.47). Catalysed by 8-amino-7-oxononanoate synthase: PSAKL28_03980.
2. New starting compound: Pimeloyl-CoA <=> 8-Amino-7-oxononanoate. Pimeloyl-CoA + L-Alanine <=> 8-Amino-7-oxononanoate + CoA + CO2 (R03210, EC 2.3.1.47). Catalysed by 8-amino-7-oxononanoate synthase: PSAKL28_03980.
3. 8-Amino-7-oxononanoate <=> 7,8-Diaminononanoate. S-Adenosyl-L-methionine + 8-Amino-7-oxononanoate <=> S-Adenosyl-4-methylthio-2-oxobutanoate + 7,8-Diaminononanoate (R03231, EC 2.6.1.62). Catalysed by adenosylmethionine---8-amino-7-oxononanoate aminotransferase: PSAKL28_48770.
4. 7,8-Diaminononanoate <=> Dethiobiotin. ATP + 7,8-Diaminononanoate + CO2 <=> ADP + Orthophosphate + Dethiobiotin (R03182, EC 6.3.3.3). Catalysed by dethiobiotin synthetase: PSAKL28_04010.
5. Dethiobiotin <=> Biotin. Dethiobiotin + Sulfur donor + 2 S-Adenosyl-L-methionine + 2 e- + 2 H+ <=> Biotin + 2 L-Methionine + 2 5'-Deoxyadenosine (R01078, EC 2.8.1.6). Catalysed by biotin synthase: PSAKL28_03970.

[Arginine succinyltransferase pathway, arginine => glutamate (module M00879, complete in this genome)]
1. L-Arginine <=> N2-Succinyl-L-arginine. Succinyl-CoA + L-Arginine <=> CoA + N2-Succinyl-L-arginine (R00832, EC 2.3.1.109). Catalysed by arginine N-succinyltransferase: PSAKL28_38200, PSAKL28_38210.
2. N2-Succinyl-L-arginine <=> N2-Succinyl-L-ornithine. N2-Succinyl-L-arginine + 2 H2O <=> N2-Succinyl-L-ornithine + CO2 + 2 Ammonia (R04189, EC 3.5.3.23). Catalysed by succinylarginine dihydrolase: PSAKL28_38180.
3. N2-Succinyl-L-ornithine <=> N-Succinyl-L-glutamate 5-semialdehyde. N2-Succinyl-L-ornithine + 2-Oxoglutarate <=> N-Succinyl-L-glutamate 5-semialdehyde + L-Glutamate (R04217, EC 2.6.1.81). Catalysed by succinylornithine aminotransferase: PSAKL28_38220.
4. N-Succinyl-L-glutamate 5-semialdehyde <=> N-Succinyl-L-glutamate. N-Succinyl-L-glutamate 5-semialdehyde + NAD+ + H2O <=> N-Succinyl-L-glutamate + NADH + H+ (R05049, EC 1.2.1.71). Catalysed by succinylglutamic semialdehyde dehydrogenase: PSAKL28_38190.
5. N-Succinyl-L-glutamate <=> L-Glutamate. N-Succinyl-L-glutamate + H2O <=> L-Glutamate + Succinate (R00411, EC 3.5.1.96). Catalysed by succinylglutamate desuccinylase: PSAKL28_38160.

[Molybdenum cofactor biosynthesis, GTP => molybdenum cofactor (module M00880, complete in this genome)]
1. GTP <=> (8S)-3',8-Cyclo-7,8-dihydroguanosine 5'-triphosphate. GTP + S-Adenosyl-L-methionine + Reduced acceptor <=> (8S)-3',8-Cyclo-7,8-dihydroguanosine 5'-triphosphate + 5'-Deoxyadenosine + L-Methionine + Acceptor (R09394, EC 4.1.99.22). Catalysed by GTP 3',8-cyclase: PSAKL28_15020, PSAKL28_21530, PSAKL28_29490.
2. (8S)-3',8-Cyclo-7,8-dihydroguanosine 5'-triphosphate <=> Precursor Z. (8S)-3',8-Cyclo-7,8-dihydroguanosine 5'-triphosphate + H2O <=> Precursor Z + Diphosphate (R11372, EC 4.6.1.17). Catalysed by cyclic pyranopterin monophosphate synthase: PSAKL28_08780.
3. Precursor Z <=> Molybdopterin. Precursor Z + 2 Thiocarboxy-[sulfur-carrier protein] <=> Molybdopterin + 2 Sulfur-carrier protein (R09395, EC 2.8.1.12). Catalysed by molybdopterin synthase catalytic subunit: PSAKL28_08800.
4. Molybdopterin <=> Adenylated molybdopterin. ATP + Molybdopterin <=> Diphosphate + Adenylated molybdopterin (R09726, EC 2.7.7.75). Catalysed by molybdopterin adenylyltransferase: PSAKL28_16220, PSAKL28_21300, PSAKL28_29510.
5. Adenylated molybdopterin <=> Molybdoenzyme molybdenum cofactor. Adenylated molybdopterin + Molybdate <=> Molybdoenzyme molybdenum cofactor + AMP + H2O (R09735, EC 2.10.1.1). Catalysed by molybdopterin molybdotransferase: PSAKL28_16230, PSAKL28_21310.

[Adenine ribonucleotide biosynthesis, IMP => ADP,ATP (module M00049, complete in this genome)]
1. IMP <=> N6-(1,2-Dicarboxyethyl)-AMP. GTP + IMP + L-Aspartate <=> GDP + Orthophosphate + N6-(1,2-Dicarboxyethyl)-AMP (R01135, EC 6.3.4.4). Catalysed by adenylosuccinate synthase: PSAKL28_47870.
2. N6-(1,2-Dicarboxyethyl)-AMP <=> AMP. N6-(1,2-Dicarboxyethyl)-AMP <=> Fumarate + AMP (R01083, EC 4.3.2.2). Catalysed by adenylosuccinate lyase: PSAKL28_34390.
3. AMP <=> ADP. ATP + AMP <=> 2 ADP (R00127, EC 2.7.4.3). Catalysed by adenylate kinase: PSAKL28_41380.
4. ADP <=> ATP. ATP + NDP <=> ADP + Nucleoside triphosphate (R00331, EC 2.7.4.6). Catalysed by nucleoside-diphosphate kinase: PSAKL28_43580.

[CMP-KDO biosynthesis, ribulose-5P => CMP-KDO (module M00063, complete in this genome)]
1. D-Ribulose 5-phosphate <=> D-Arabinose 5-phosphate. D-Arabinose 5-phosphate <=> D-Ribulose 5-phosphate (R01530, EC 5.3.1.13). Catalysed by arabinose-5-phosphate isomerase: PSAKL28_42830.
2. D-Arabinose 5-phosphate <=> 3-Deoxy-D-manno-octulosonate 8-phosphate. 3-Deoxy-D-manno-octulosonate 8-phosphate + Orthophosphate <=> Phosphoenolpyruvate + D-Arabinose 5-phosphate + H2O (R03254, EC 2.5.1.55). Catalysed by 2-dehydro-3-deoxyphosphooctonate aldolase (KDO 8-P synthase): PSAKL28_40910.
3. 3-Deoxy-D-manno-octulosonate 8-phosphate <=> 3-Deoxy-D-manno-octulosonate. 3-Deoxy-D-manno-octulosonate 8-phosphate + H2O <=> 3-Deoxy-D-manno-octulosonate + Orthophosphate (R03350, EC 3.1.3.45). Catalysed by 3-deoxy-D-manno-octulosonate 8-phosphate phosphatase (KDO 8-P phosphatase): PSAKL28_42840.
4. 3-Deoxy-D-manno-octulosonate <=> CMP-3-deoxy-D-manno-octulosonate. CTP + 3-Deoxy-D-manno-octulosonate <=> Diphosphate + CMP-3-deoxy-D-manno-octulosonate (R03351, EC 2.7.7.38). Catalysed by 3-deoxy-manno-octulosonate cytidylyltransferase (CMP-KDO synthetase): PSAKL28_14800.

[Entner-Doudoroff pathway, glucose-6P => glyceraldehyde-3P + pyruvate (module M00008, complete in this genome)]
1. beta-D-Glucose 6-phosphate <=> D-Glucono-1,5-lactone 6-phosphate. Reaction R02736 (PSAKL28_29780, PSAKL28_42260, PSAKL28_52170), as in step 1 of module M00004.
2. D-Glucono-1,5-lactone 6-phosphate <=> 6-Phospho-D-gluconate. Reaction R02035 (PSAKL28_42250), as in step 2 of module M00004.
3. 6-Phospho-D-gluconate <=> 2-Dehydro-3-deoxy-6-phospho-D-gluconate. 6-Phospho-D-gluconate <=> 2-Dehydro-3-deoxy-6-phospho-D-gluconate + H2O (R02036, EC 4.2.1.12). Catalysed by phosphogluconate dehydratase: PSAKL28_42370.
4. 2-Dehydro-3-deoxy-6-phospho-D-gluconate <=> D-Glyceraldehyde 3-phosphate + Pyruvate (R05605, EC 4.1.2.14). Catalysed by 2-dehydro-3-deoxyphosphogluconate aldolase / (4S)-4-hydroxy-2-oxoglutarate aldolase: PSAKL28_42240.

[Assimilatory sulfate reduction, sulfate => H2S (module M00176, complete in this genome)]
1. Sulfate <=> Adenylyl sulfate. ATP + Sulfate <=> Diphosphate + Adenylyl sulfate (R00529, EC 2.7.7.4). Catalysed by bifunctional enzyme CysN/CysC: PSAKL28_08940; sulfate adenylyltransferase subunit 2: PSAKL28_08930.
2. Adenylyl sulfate <=> 3'-Phosphoadenylyl sulfate. ATP + Adenylyl sulfate <=> ADP + 3'-Phosphoadenylyl sulfate (R00509, EC 2.7.1.25). Catalysed by adenylylsulfate kinase: PSAKL28_52530; bifunctional enzyme CysN/CysC: PSAKL28_08940.
3. 3'-Phosphoadenylyl sulfate <=> Sulfite. Thioredoxin + 3'-Phosphoadenylyl sulfate <=> Thioredoxin disulfide + Sulfite + Adenosine 3',5'-bisphosphate (R02021, EC 1.8.4.8). Catalysed by phosphoadenosine phosphosulfate reductase: PSAKL28_17760.
4. Sulfite <=> Hydrogen sulfide. Hydrogen sulfide + 3 NADP+ + 3 H2O <=> Sulfite + 3 NADPH + 3 H+ (R00858, EC 1.8.1.2). Catalysed by sulfite reductase (NADPH) flavoprotein alpha-component: PSAKL28_13160, PSAKL28_22080, PSAKL28_43460; sulfite reductase (NADPH) hemoprotein beta-component: PSAKL28_28180, PSAKL28_32000.

[Glycine cleavage system (module M00621, complete in this genome)]
1. Glycine + Lipoylprotein <=> [Protein]-S8-aminomethyldihydrolipoyllysine + CO2 (R03425, EC 1.4.4.2). Catalysed by glycine cleavage system P protein (glycine dehydrogenase): PSAKL28_29010, PSAKL28_42550, PSAKL28_50450.
2. [Protein]-S8-aminomethyldihydrolipoyllysine + Tetrahydrofolate <=> Dihydrolipoylprotein + 5,10-Methylenetetrahydrofolate + Ammonia (R04125, EC 2.1.2.10). Catalysed by glycine cleavage system T protein (aminomethyltransferase): PSAKL28_28980, PSAKL28_42570, PSAKL28_50470.
3. Dihydrolipoylprotein <=> Lipoylprotein. Dihydrolipoylprotein + NAD+ <=> Lipoylprotein + NADH + H+ (R03815, EC 1.8.1.4). Catalysed by dihydrolipoyl dehydrogenase: PSAKL28_36080, PSAKL28_37990, PSAKL28_52340.
4. From the substrate of step 2: Glycine + Tetrahydrofolate <=> Ammonia + 5,10-Methylenetetrahydrofolate. Glycine + Tetrahydrofolate + NAD+ <=> 5,10-Methylenetetrahydrofolate + Ammonia + CO2 + NADH + H+ (R01221, EC 1.4.1.27). Catalysed by glycine cleavage system P protein (glycine dehydrogenase): PSAKL28_29010, PSAKL28_42550, PSAKL28_50450; dihydrolipoyl dehydrogenase: PSAKL28_36080, PSAKL28_37990, PSAKL28_52340; glycine cleavage system T protein (aminomethyltransferase): PSAKL28_28980, PSAKL28_42570, PSAKL28_50470; glycine cleavage system H protein: PSAKL28_29020, PSAKL28_42540, PSAKL28_50460.

[Dissimilatory nitrate reduction, nitrate => ammonia (module M00530, complete in this genome)]
1. Nitrate <=> Nitrite. Nitrite + Acceptor + H2O <=> Nitrate + Reduced acceptor (R00798, EC 1.7.99.-). Catalysed by nitrate reductase / nitrite oxidoreductase, alpha subunit: PSAKL28_21480; nitrate reductase / nitrite oxidoreductase, beta subunit: PSAKL28_21490; nitrate reductase gamma subunit: PSAKL28_21510; nitrate reductase (cytochrome): PSAKL28_24280; nitrate reductase (cytochrome), electron transfer subunit: PSAKL28_24270. Alternatively: Nitrate + Hydroquinone <=> Nitrite + Quinone + H2O (R09497, EC 1.7.5.1). Catalysed by nitrate reductase / nitrite oxidoreductase, alpha subunit: PSAKL28_21480; nitrate reductase / nitrite oxidoreductase, beta subunit: PSAKL28_21490; nitrate reductase gamma subunit: PSAKL28_21510. Alternatively: 2 Ferrocytochrome + Nitrate <=> 2 Ferricytochrome + Nitrite + H2O (R03071, EC 1.9.6.1). Catalysed by nitrate reductase (cytochrome): PSAKL28_24280.
2. Nitrite <=> Ammonia. Ammonia + 3 NAD+ + 2 H2O <=> Nitrite + 3 NADH + 3 H+ (R00787, EC 1.7.1.15). Catalysed by nitrite reductase (NADH) large subunit: PSAKL28_13170; nitrite reductase (NADH) small subunit: PSAKL28_13180.

[Catechol ortho-cleavage, catechol => 3-oxoadipate (module M00568, complete in this genome)]
1. Catechol <=> cis,cis-Muconate. Catechol + Oxygen <=> cis,cis-Muconate (R00817, EC 1.13.11.1). Catalysed by catechol 1,2-dioxygenase: PSAKL28_52360.
2. cis,cis-Muconate <=> (S)-5-Oxo-2,5-dihydrofuran-2-acetate (R06989, EC 5.5.1.1). Catalysed by muconate cycloisomerase: PSAKL28_52380.
3. (S)-5-Oxo-2,5-dihydrofuran-2-acetate <=> 2-Oxo-2,3-dihydrofuran-5-acetate (R06990, EC 5.3.3.4). Catalysed by muconolactone D-isomerase: PSAKL28_52370.
4. 2-Oxo-2,3-dihydrofuran-5-acetate <=> 3-Oxoadipate. 2-Oxo-2,3-dihydrofuran-5-acetate + H2O <=> 3-Oxoadipate (R02991, EC 3.1.1.24). Catalysed by 3-oxoadipate enol-lactonase: PSAKL28_10030.

[Leucine biosynthesis, 2-oxoisovalerate => 2-oxoisocaproate (module M00432, complete in this genome)]
1. 3-Methyl-2-oxobutanoic acid + Acetyl-CoA <=> alpha-Isopropylmalate. alpha-Isopropylmalate + CoA <=> Acetyl-CoA + 3-Methyl-2-oxobutanoic acid + H2O (R01213, EC 2.3.3.13). Catalysed by 2-isopropylmalate synthase: PSAKL28_42220.
2. alpha-Isopropylmalate => (2R,3S)-3-Isopropylmalate. alpha-Isopropylmalate <=> 2-Isopropylmaleate + H2O (R03968, EC 4.2.1.33). Catalysed by 3-isopropylmalate/(R)-2-methylmalate dehydratase large subunit: PSAKL28_15190; 3-isopropylmalate/(R)-2-methylmalate dehydratase small subunit: PSAKL28_15200. Then: (2R,3S)-3-Isopropylmalate <=> 2-Isopropylmaleate + H2O (R04001, EC 4.2.1.33). Catalysed by 3-isopropylmalate/(R)-2-methylmalate dehydratase large subunit: PSAKL28_15190; 3-isopropylmalate/(R)-2-methylmalate dehydratase small subunit: PSAKL28_15200.
3. (2R,3S)-3-Isopropylmalate <=> 4-Methyl-2-oxopentanoate. (2R,3S)-3-Isopropylmalate + NAD+ <=> (2S)-2-Isopropyl-3-oxosuccinate + NADH + H+ (R04426, EC 1.1.1.85). Catalysed by 3-isopropylmalate dehydrogenase: PSAKL28_15210. Then: 4-Methyl-2-oxopentanoate + CO2 <=> (2S)-2-Isopropyl-3-oxosuccinate (R01652). Non-enzymatic.

[Fatty acid biosynthesis, initiation (module M00082, complete in this genome)]
1. Acetyl-CoA <=> Malonyl-CoA. ATP + Acetyl-CoA + HCO3- <=> ADP + Orthophosphate + Malonyl-CoA (R00742, EC 6.4.1.2). Catalysed by acetyl-CoA carboxylase, biotin carboxylase subunit: PSAKL28_47170; acetyl-CoA carboxylase carboxyl transferase subunit alpha: PSAKL28_40940; acetyl-CoA carboxylase carboxyl transferase subunit beta: PSAKL28_15270; acetyl-CoA carboxylase biotin carboxyl carrier protein: PSAKL28_47160.
2. Malonyl-CoA <=> Malonyl-[acyl-carrier protein]. Malonyl-CoA + Acyl-carrier protein <=> CoA + Malonyl-[acyl-carrier protein] (R01626, EC 2.3.1.39). Catalysed by [acyl-carrier-protein] S-malonyltransferase: PSAKL28_14910.
3. From the substrate of step 1: Acetyl-CoA <=> Acetyl-[acyl-carrier protein]. Reaction R01624. No gene is listed for this step.
4. Acetyl-[acyl-carrier protein] + Malonyl-[acyl-carrier protein] <=> Acetoacetyl-[acp]. Reaction R04355 (PSAKL28_35940, PSAKL28_14940), as in step 1 of module M00083.
  Alternative to steps 3-4: Acetyl-CoA + Malonyl-[acyl-carrier protein] <=> Acetoacetyl-[acp]. Acetyl-CoA + Malonyl-[acyl-carrier protein] <=> Acetoacetyl-[acp] + CoA + CO2 (R10707, EC 2.3.1.180). Catalysed by 3-oxoacyl-[acyl-carrier-protein] synthase III: PSAKL28_37660.

[dTDP-L-Rha biosynthesis, Glc-1P => dTDP-L-Rha (module M00793, complete in this genome)]
1. D-Glucose 1-phosphate <=> dTDP-glucose. dTTP + D-Glucose 1-phosphate <=> Diphosphate + dTDP-glucose (R02328, EC 2.7.7.24). Catalysed by glucose-1-phosphate thymidylyltransferase: PSAKL28_02880.
2. dTDP-glucose <=> dTDP-4-oxo-6-deoxy-D-glucose. dTDP-glucose <=> dTDP-4-oxo-6-deoxy-D-glucose + H2O (R06513, EC 4.2.1.46). Catalysed by dTDP-glucose 4,6-dehydratase: PSAKL28_02890.
3. dTDP-4-oxo-6-deoxy-D-glucose <=> dTDP-4-dehydro-beta-L-rhamnose (R06514, EC 5.1.3.13). Catalysed by dTDP-4-dehydrorhamnose 3,5-epimerase: PSAKL28_02870.
4. dTDP-4-dehydro-beta-L-rhamnose <=> dTDP-L-rhamnose. dTDP-L-rhamnose + NADP+ <=> dTDP-4-dehydro-beta-L-rhamnose + NADPH + H+ (R02777, EC 1.1.1.133). Catalysed by dTDP-4-dehydrorhamnose reductase: PSAKL28_02860, PSAKL28_05360.

[Lipoic acid biosynthesis, plants and bacteria, octanoyl-ACP => dihydrolipoyl-E2/H (module M00881, complete in this genome)]
1. Octanoyl-[acp] <=> [Lipoyl-carrier protein E2]-N6-octanoyl-L-lysine. Octanoyl-[acp] + Lipoyl-carrier protein E2 <=> [Lipoyl-carrier protein E2]-N6-octanoyl-L-lysine + Acyl-carrier protein (R12427, EC 2.3.1.181). Catalysed by lipoyl(octanoyl) transferase: PSAKL28_06490.
2. [Lipoyl-carrier protein E2]-N6-octanoyl-L-lysine <=> Enzyme N6-(dihydrolipoyl)lysine. [Lipoyl-carrier protein E2]-N6-octanoyl-L-lysine + [Fe-S] cluster scaffold protein carrying a [4Fe-4S]2+ cluster + 2 S-Adenosyl-L-methionine + 2 Reduced [2Fe-2S] ferredoxin + 8 H+ <=> Enzyme N6-(dihydrolipoyl)lysine + [Fe-S] cluster scaffold protein + 2 Hydrogen sulfide + 4 Fe2+ + 2 L-Methionine + 2 5'-Deoxyadenosine + 2 Oxidized [2Fe-2S] ferredoxin (R12423, EC 2.8.1.8). Catalysed by lipoyl synthase: PSAKL28_06500, PSAKL28_28970.
3. From the substrate of step 1: Octanoyl-[acp] <=> [Glycine cleavage system H]-N6-octanoyl-L-lysine. Octanoyl-[acp] + Glycine cleavage system H <=> [Glycine cleavage system H]-N6-octanoyl-L-lysine + Acyl-carrier protein (R12428, EC 2.3.1.181). Catalysed by lipoyl(octanoyl) transferase: PSAKL28_06490.
4. [Glycine cleavage system H]-N6-octanoyl-L-lysine <=> Dihydrolipoylprotein. [Glycine cleavage system H]-N6-octanoyl-L-lysine + [Fe-S] cluster scaffold protein carrying a [4Fe-4S]2+ cluster + 2 S-Adenosyl-L-methionine + 2 Reduced [2Fe-2S] ferredoxin + 8 H+ <=> Dihydrolipoylprotein + [Fe-S] cluster scaffold protein + 2 Hydrogen sulfide + 4 Fe2+ + 2 L-Methionine + 2 5'-Deoxyadenosine + 2 Oxidized [2Fe-2S] ferredoxin (R12424, EC 2.8.1.8). Catalysed by lipoyl synthase: PSAKL28_06500, PSAKL28_28970.

[Hydroxyproline degradation, trans-4-hydroxy-L-proline => 2-oxoglutarate (module M00948, complete in this genome)]
1. Hydroxyproline <=> cis-4-Hydroxy-D-proline (R03296, EC 5.1.1.8). Catalysed by 4-hydroxyproline epimerase: PSAKL28_28610.
2. cis-4-Hydroxy-D-proline <=> 1-Pyrroline-4-hydroxy-2-carboxylate. cis-4-Hydroxy-D-proline + Acceptor <=> 1-Pyrroline-4-hydroxy-2-carboxylate + Reduced acceptor (R11428, EC 1.5.99.-). Catalysed by D-hydroxyproline dehydrogenase subunit beta: PSAKL28_28620; D-hydroxyproline dehydrogenase subunit alpha: PSAKL28_28640; D-hydroxyproline dehydrogenase subunit gamma: PSAKL28_28630.
3. 1-Pyrroline-4-hydroxy-2-carboxylate <=> 2,5-Dioxopentanoate. 1-Pyrroline-4-hydroxy-2-carboxylate + H2O <=> 2,5-Dioxopentanoate + Ammonia (R02280, EC 3.5.4.22). Catalysed by 1-pyrroline-4-hydroxy-2-carboxylate deaminase: PSAKL28_28720.
4. 2,5-Dioxopentanoate <=> 2-Oxoglutarate. 2,5-Dioxopentanoate + NADP+ + H2O <=> 2-Oxoglutarate + NADPH + H+ (R00264, EC 1.2.1.26, 1.2.1.3). Catalysed by aldehyde dehydrogenase (NAD+): PSAKL28_23970, PSAKL28_30820; 2,5-dioxopentanoate dehydrogenase: PSAKL28_28740.

[Guanine ribonucleotide degradation, GMP => Urate (module M00959, complete in this genome)]
1. GMP <=> Guanosine. GMP + H2O <=> Guanosine + Orthophosphate (R01227, EC 3.1.3.5, 3.1.3.-). Catalysed by 5'-nucleotidase: PSAKL28_17710; 5'/3'-nucleotidase: PSAKL28_40820; GMP/IMP 5'-nucleotidase: PSAKL28_02800.
2. Guanosine <=> Guanine. Guanosine + Orthophosphate <=> Guanine + alpha-D-Ribose 1-phosphate (R02147, EC 2.4.2.1). Catalysed by purine-nucleoside/S-methyl-5'-thioadenosine phosphorylase / adenosine deaminase: PSAKL28_07880; purine/pyrimidine-nucleoside phosphorylase: PSAKL28_36460.
3. Guanine <=> Xanthine. Guanine + H2O <=> Xanthine + Ammonia (R01676, EC 3.5.4.3). Catalysed by guanine deaminase: PSAKL28_36750.
4. Xanthine <=> Urate. Reaction R02103 (PSAKL28_36720, PSAKL28_36730), as in step 7 of module M00958.

[UDP-MurNAc biosynthesis, anhMurNAc => UDP-MurNAc (module M00996, complete in this genome)]
1. 1,6-Anhydro-N-acetyl-beta-muramate <=> N-Acetylmuramic acid 6-phosphate. ATP + 1,6-Anhydro-N-acetyl-beta-muramate + H2O <=> ADP + N-Acetylmuramic acid 6-phosphate (R12755, EC 2.7.1.170). Catalysed by anhydro-N-acetylmuramic acid kinase: PSAKL28_04740.
2. N-Acetylmuramic acid 6-phosphate <=> N-Acetylmuramate. N-Acetylmuramic acid 6-phosphate + H2O <=> N-Acetylmuramate + Orthophosphate (R11785, EC 3.1.3.105). Catalysed by N-acetyl-D-muramate 6-phosphate phosphatase: PSAKL28_13730.
3. N-Acetylmuramate <=> N-Acetylmuramic acid alpha-1-phosphate. N-Acetylmuramate + ATP <=> N-Acetylmuramic acid alpha-1-phosphate + ADP (R11024, EC 2.7.1.221). Catalysed by N-acetylmuramate 1-kinase: PSAKL28_04440.
4. N-Acetylmuramic acid alpha-1-phosphate <=> UDP-N-acetylmuramate. N-Acetylmuramic acid alpha-1-phosphate + UTP <=> UDP-N-acetylmuramate + Diphosphate (R11025, EC 2.7.7.99). Catalysed by N-acetyl-alpha-D-muramate 1-phosphate uridylyltransferase: PSAKL28_04450.

[Serine biosynthesis, glycerate-3P => serine (module M00020, complete in this genome)]
1. 3-Phospho-D-glycerate <=> 3-Phosphonooxypyruvate. 3-Phospho-D-glycerate + NAD+ <=> 3-Phosphonooxypyruvate + NADH + H+ (R01513, EC 1.1.1.95). Catalysed by D-3-phosphoglycerate dehydrogenase / 2-oxoglutarate reductase: PSAKL28_02060.
2. 3-Phosphonooxypyruvate <=> O-Phospho-L-serine. O-Phospho-L-serine + 2-Oxoglutarate <=> 3-Phosphonooxypyruvate + L-Glutamate (R04173, EC 2.6.1.52). Catalysed by phosphoserine aminotransferase: PSAKL28_13780.
3. O-Phospho-L-serine <=> L-Serine. O-Phospho-L-serine + H2O <=> L-Serine + Orthophosphate (R00582, EC 3.1.3.3). Catalysed by phosphoserine phosphatase: PSAKL28_48080; phosphoserine / homoserine phosphotransferase: PSAKL28_17770.

[Phenylalanine biosynthesis, chorismate => phenylpyruvate => phenylalanine (module M00024, complete in this genome)]
1. Chorismate <=> Prephenate (R01715, EC 5.4.99.5). Catalysed by chorismate mutase / prephenate dehydratase: PSAKL28_13790.
2. Prephenate <=> Phenylpyruvate. Prephenate <=> Phenylpyruvate + H2O + CO2 (R01373, EC 4.2.1.51). Catalysed by chorismate mutase / prephenate dehydratase: PSAKL28_13790.
3. Phenylpyruvate <=> L-Phenylalanine. L-Phenylalanine + 2-Oxoglutarate <=> Phenylpyruvate + L-Glutamate (R00694, EC 2.6.1.1, 2.6.1.57, 2.6.1.9). Catalysed by aspartate aminotransferase: PSAKL28_38330; histidinol-phosphate aminotransferase: PSAKL28_42730; aromatic-amino-acid transaminase: PSAKL28_15060, PSAKL28_27750.

[Tyrosine biosynthesis, chorismate => arogenate => tyrosine (module M00040, complete in this genome)]
1. Chorismate <=> Prephenate. Reaction R01715 (PSAKL28_13790), as in step 1 of module M00024.
2. Prephenate <=> L-Arogenate. Oxaloacetate + L-Arogenate <=> L-Aspartate + Prephenate (R01731, EC 2.6.1.57). Catalysed by aromatic-amino-acid transaminase: PSAKL28_15060, PSAKL28_27750.
3. L-Arogenate <=> L-Tyrosine. L-Arogenate + NAD+ <=> L-Tyrosine + CO2 + NADH + H+ (R00732, EC 1.3.1.43). Catalysed by cyclohexadieny/prephenate dehydrogenase / 3-phosphoshikimate 1-carboxyvinyltransferase: PSAKL28_13800.

[Proline biosynthesis, glutamate => proline (module M00015, complete in this genome)]
1. L-Glutamate <=> L-Glutamyl 5-phosphate. ATP + L-Glutamate <=> ADP + L-Glutamyl 5-phosphate (R00239, EC 2.7.2.11). Catalysed by glutamate 5-kinase: PSAKL28_46020.
2. L-Glutamyl 5-phosphate <=> L-Glutamate 5-semialdehyde. L-Glutamate 5-semialdehyde + Orthophosphate + NADP+ <=> L-Glutamyl 5-phosphate + NADPH + H+ (R03313, EC 1.2.1.41). Catalysed by glutamate-5-semialdehyde dehydrogenase: PSAKL28_06390.
3. L-Glutamate 5-semialdehyde <=> (S)-1-Pyrroline-5-carboxylate. L-Glutamate 5-semialdehyde <=> (S)-1-Pyrroline-5-carboxylate + H2O (R03314). Non-enzymatic.
4. (S)-1-Pyrroline-5-carboxylate <=> L-Proline. L-Proline + NADP+ <=> (S)-1-Pyrroline-5-carboxylate + NADPH + H+ (R01251, EC 1.5.1.2). Catalysed by pyrroline-5-carboxylate reductase: PSAKL28_49870.

[UDP-Glc biosynthesis, Glc => UDP-Glc (module M00549, complete in this genome)]
1. alpha-D-Glucose <=> alpha-D-Glucose 6-phosphate. ATP + alpha-D-Glucose <=> ADP + alpha-D-Glucose 6-phosphate (R01786, EC 2.7.1.2). Catalysed by glucokinase: PSAKL28_42360.
2. alpha-D-Glucose 6-phosphate <=> D-Glucose 1-phosphate. D-Glucose 1-phosphate <=> alpha-D-Glucose 6-phosphate (R00959, EC 5.4.2.2). Catalysed by phosphoglucomutase: PSAKL28_23100; phosphomannomutase / phosphoglucomutase: PSAKL28_51510.
3. D-Glucose 1-phosphate <=> UDP-glucose. UTP + D-Glucose 1-phosphate <=> Diphosphate + UDP-glucose (R00289, EC 2.7.7.9). Catalysed by UTP--glucose-1-phosphate uridylyltransferase: PSAKL28_32240.

[Betaine biosynthesis, choline => betaine (module M00555, complete in this genome)]
1. Choline <=> Betaine aldehyde. Choline + Acceptor <=> Betaine aldehyde + Reduced acceptor (R01025, EC 1.1.99.1). Catalysed by choline dehydrogenase: PSAKL28_29050, PSAKL28_49540.
2. Betaine aldehyde <=> Betaine. Betaine aldehyde + NAD+ + H2O <=> Betaine + NADH + 2 H+ (R02565, EC 1.2.1.8). Catalysed by betaine-aldehyde dehydrogenase: PSAKL28_10250, PSAKL28_49530. Alternatively: Betaine aldehyde + NADP+ + H2O <=> Betaine + NADPH + 2 H+ (R02566, EC 1.2.1.8). Catalysed by betaine-aldehyde dehydrogenase: PSAKL28_10250, PSAKL28_49530.

[Phosphatidylethanolamine (PE) biosynthesis, PA => PS => PE (module M00093, complete in this genome)]
1. Phosphatidate <=> CDP-diacylglycerol. CTP + Phosphatidate <=> Diphosphate + CDP-diacylglycerol (R01799, EC 2.7.7.41). Catalysed by phosphatidate cytidylyltransferase: PSAKL28_15620, PSAKL28_41050.
2. CDP-diacylglycerol <=> Phosphatidylserine. CDP-diacylglycerol + L-Serine <=> CMP + Phosphatidylserine (R01800, EC 2.7.8.8). Catalysed by CDP-diacylglycerol---serine O-phosphatidyltransferase: PSAKL28_07660.
3. Phosphatidylserine <=> Phosphatidylethanolamine. Phosphatidylserine <=> Phosphatidylethanolamine + CO2 (R02055, EC 4.1.1.65). Catalysed by phosphatidylserine decarboxylase: PSAKL28_48070.

[Arginine biosynthesis, ornithine => arginine (module M00844, complete in this genome)]
1. Carbamoyl phosphate + L-Ornithine <=> L-Citrulline. Carbamoyl phosphate + L-Ornithine <=> Orthophosphate + L-Citrulline (R01398, EC 2.1.3.3). Catalysed by ornithine carbamoyltransferase: PSAKL28_11390, PSAKL28_42490.
2. L-Citrulline + L-Aspartate <=> N-(L-Arginino)succinate. ATP + L-Citrulline + L-Aspartate <=> AMP + Diphosphate + N-(L-Arginino)succinate (R01954, EC 6.3.4.5). Catalysed by argininosuccinate synthase: PSAKL28_11480.
3. N-(L-Arginino)succinate <=> L-Arginine + Fumarate. N-(L-Arginino)succinate <=> Fumarate + L-Arginine (R01086, EC 4.3.2.1). Catalysed by argininosuccinate lyase: PSAKL28_50910.

[D-Arginine racemization, D-arginine => L-arginine (module M00947, complete in this genome)]
1. D-Arginine <=> 5-Guanidino-2-oxopentanoate. D-Arginine + Acceptor + H2O <=> 5-Guanidino-2-oxopentanoate + Ammonia + Reduced acceptor (R11018, EC 1.4.99.6). Catalysed by D-arginine dehydrogenase: PSAKL28_08830, PSAKL28_17300.
